nicotine biosynthesis in Hoylesella buccalis ATCC 35310
Subsystem of Generated by homology with MetaCyc database (JunGeng/Microbiota-D3), a genome-scale metabolic model of Hoylesella buccalis ATCC 35310. It holds 3 reactions and 3 genes.

1. L-aspartate oxidase, EC 1.4.3.16
   L-aspartate + oxygen => hydrogen peroxide + 2-iminosuccinate + H+  (system)
   Genes: WP_004350336.1

2. quinolinate synthase, EC 2.5.1.72
   glycerone phosphate + 2-iminosuccinate => phosphate + quinolinate + 2 H2O  (system)
   Genes: WP_004350338.1

3. quinolinate phosphoribosyl transferase (decarboxylating);quinolinate phosphoribosyltransferase (decarboxylating);nicotinate-nucleotide pyrophosphorylase, EC 2.4.2.19
   2 H+ + 5-phospho-alpha-D-ribose 1-diphosphate + quinolinate => CO2 + beta-nicotinate D-ribonucleotide + diphosphate  (system)
   Genes: WP_004350340.1